ubiquinol-8 biosynthesis (eukaryotic) in Bacteroides caccae
Subsystem of 47678.0 (lanl/friendlyNets), a genome-scale metabolic model of Bacteroides caccae. It holds 3 reactions.
The model file names no subsystems; reactions are grouped by the subsystem or pathway that their identifiers have in BiGG, VMH, KEGG or MetaCyc, so a group may be only a fragment of its pathway.

- NADPH + O2 + H+ + 3-Octaprenyl-4-hydroxybenzoate → 3,4-dihydroxy-5-all-trans-octaprenylbenzoate + H2O + NADP in the cytosol. RXN-9277 (EC 1.14.13.-), no gene assigned.
- S-Adenosyl-L-methionine + 3,4-dihydroxy-5-all-trans-octaprenylbenzoate → S-Adenosyl-homocysteine + H+ + 3-(3,7,11,15,19,23-octamethyltetracosa-2,6,10,14,18,22-hexaenyl) -4-hydroxy-5-methoxy-benzoic acid in the cytosol. 3-octaprenyl-4,5-dihydroxybenzoate methyltransferase (EC 2.1.1.114), no gene assigned.
- 3-(3,7,11,15,19,23-octamethyltetracosa-2,6,10,14,18,22-hexaenyl) -4-hydroxy-5-methoxy-benzoic acid + H+ → CO2 + 2-Octaprenyl-6-methoxyphenol in the cytosol. RXN-9283 (EC 4.1.1.-), no gene assigned.